NAD salvage pathway I (PNC VI cycle) in an organism or community that the file does not name
Subsystem of GCA_030284685.1 (dienerlab/2026_strain_course), a genome-scale metabolic model of an organism or community that the file does not name. It holds 8 reactions and 5 genes.

reaction | equation | compartment | EC | gene rule | PMID
NAD+ phosphohydrolase | H2O + NAD => 2 H+ + AMP + Nicotinamide ribonucleotide | cytosol | 3.6.1.23, 3.6.1.9 | JASUZV010000010_1_54 | -
ATP:nicotinamide-nucleotide adenylyltransferase | ATP + Nicotinamide ribonucleotide <=> PPi + NAD | cytosol | 2.7.7.18 | JASUZV010000013_1_27 | -
Nicotinamide amidohydrolase | H2O + Nicotinamide => NH3 + Niacin | cytosol | 3.5.1.19 | JASUZV010000013_1_19 | -
Nicotinate D-ribonucleotide:diphosphate phosphoribosyltransferase | PRPP + Niacin => PPi + Nicotinate ribonucleotide | cytosol | 6.3.4.21 | JASUZV010000007_1_119 | -
ATP:nicotinamide-nucleotide adenylyltransferase | ATP + Nicotinate ribonucleotide <=> PPi + Deamido-NAD | cytosol | 2.7.7.18 | JASUZV010000013_1_27 | -
deamido-NAD+:ammonia ligase (AMP-forming) | ATP + NH3 + Deamido-NAD => PPi + 2 H+ + NAD + AMP | cytosol | 6.3.1.5 | JASUZV010000007_1_118 | -
Deamino-NAD+ nucleotidohydrolase | H2O + Deamido-NAD => 2 H+ + AMP + Nicotinate ribonucleotide | cytosol | 3.6.1.23, 3.6.1.9 | JASUZV010000010_1_54 | -
nicotinic acid mononucleotide pyrophosphorylase | H2O + ATP + PRPP + Niacin => PPi + Phosphate + H+ + ADP + Nicotinate ribonucleotide | cytosol | 6.3.4.21 | JASUZV010000007_1_119 | -